A KEGG organism pathway
Organism: Rhodococcus sp. PD04 (Prokaryotes > Bacteria > Actinomycetota > Rhodococcus)
The steps and any description are KEGG's general ones. This genome's genes are matched to them by orthology.
Only part of this genome's gene assignments is listed here.

Reaction sequence 1:
1. beta-D-Glucose 6-phosphate => D-Glucono-1,5-lactone 6-phosphate. beta-D-Glucose 6-phosphate + NADP+ <=> D-Glucono-1,5-lactone 6-phosphate + NADPH + H+ (R02736, EC 1.1.1.363, 1.1.1.49). Catalysed by glucose-6-phosphate 1-dehydrogenase: zwf (U9J23_11090). Alternatively: beta-D-Glucose 6-phosphate + NAD+ <=> D-Glucono-1,5-lactone 6-phosphate + NADH + H+ (R10907, EC 1.1.1.363). Catalysed by glucose-6-phosphate 1-dehydrogenase: zwf.
2. D-Glucono-1,5-lactone 6-phosphate => 6-Phospho-D-gluconate. D-Glucono-1,5-lactone 6-phosphate + H2O <=> 6-Phospho-D-gluconate (R02035, EC 3.1.1.31). Catalysed by 6-phosphogluconolactonase: pgl (U9J23_11080).
3. 6-Phospho-D-gluconate => D-Ribulose 5-phosphate. 6-Phospho-D-gluconate + NADP+ <=> D-Ribulose 5-phosphate + CO2 + NADPH + H+ (R01528, EC 1.1.1.44). Catalysed by 6-phosphogluconate dehydrogenase: gndA (U9J23_13210). Alternatively: 6-Phospho-D-gluconate + NAD+ <=> D-Ribulose 5-phosphate + CO2 + NADH + H+ (R10221, EC 1.1.1.343). Catalysed by 6-phosphogluconate dehydrogenase: gndA.
4. D-Ribulose 5-phosphate <=> D-Xylulose 5-phosphate (R01529, EC 5.1.3.1). Catalysed by ribulose-phosphate 3-epimerase: rpe (U9J23_10970).
5. From the product of step 3: D-Ribulose 5-phosphate <=> D-Ribose 5-phosphate. D-Ribose 5-phosphate <=> D-Ribulose 5-phosphate (R01056, EC 5.3.1.6). Catalysed by ribose 5-phosphate isomerase B: U9J23_09090.
6. D-Ribose 5-phosphate + D-Xylulose 5-phosphate <=> Sedoheptulose 7-phosphate + D-Glyceraldehyde 3-phosphate. Sedoheptulose 7-phosphate + D-Glyceraldehyde 3-phosphate <=> D-Ribose 5-phosphate + D-Xylulose 5-phosphate (R01641, EC 2.2.1.1). Catalysed by transketolase: tkt (U9J23_11100), U9J23_11785, U9J23_11790.
7. Sedoheptulose 7-phosphate + D-Glyceraldehyde 3-phosphate <=> D-Erythrose 4-phosphate + D-Fructose 6-phosphate (R08575, EC 2.2.1.2). Catalysed by transaldolase: tal (U9J23_11095).
8. D-Erythrose 4-phosphate + D-Xylulose 5-phosphate <=> D-Fructose 6-phosphate + D-Glyceraldehyde 3-phosphate. D-Fructose 6-phosphate + D-Glyceraldehyde 3-phosphate <=> D-Erythrose 4-phosphate + D-Xylulose 5-phosphate (R01067, EC 2.2.1.1). Catalysed by transketolase: tkt, U9J23_11785, U9J23_11790.
9. D-Fructose 6-phosphate <=> alpha-D-Glucose 6-phosphate. alpha-D-Glucose 6-phosphate <=> D-Fructose 6-phosphate (R13199, EC 5.3.1.9). Catalysed by glucose-6-phosphate isomerase: pgi (U9J23_05030), pgi (U9J23_21520).
10. alpha-D-Glucose 6-phosphate <=> beta-D-Glucose 6-phosphate (R02739, EC 5.3.1.9). Catalysed by glucose-6-phosphate isomerase: pgi.

Reaction sequence 2 (genes listed for only part of it):
1. D-Ribulose 5-phosphate + Formaldehyde <=> D-arabino-Hex-3-ulose 6-phosphate. Reaction R05338.
2. D-arabino-Hex-3-ulose 6-phosphate <=> D-Fructose 6-phosphate. Reaction R05339.
3. D-Fructose 6-phosphate => D-Fructose 1,6-bisphosphate. ATP + D-Fructose 6-phosphate <=> ADP + D-Fructose 1,6-bisphosphate (R00756, EC 2.7.1.11). Catalysed by 6-phosphofructokinase 2: U9J23_10955; ATP-dependent phosphofructokinase / diphosphate-dependent phosphofructokinase: U9J23_15480.
4. D-Fructose 1,6-bisphosphate <=> D-Glyceraldehyde 3-phosphate. D-Fructose 1,6-bisphosphate <=> Glycerone phosphate + D-Glyceraldehyde 3-phosphate (R01068, EC 4.1.2.13). Catalysed by fructose-bisphosphate aldolase, class II: fbaA (U9J23_19295).

Further reactions:
  D-Ribose 5-phosphate <=> 5-Phospho-alpha-D-ribose 1-diphosphate. ATP + D-Ribose 5-phosphate <=> AMP + 5-Phospho-alpha-D-ribose 1-diphosphate (R01049, EC 2.7.6.1). Catalysed by ribose-phosphate pyrophosphokinase: U9J23_05510, U9J23_25730.
  D-Xylulose 5-phosphate => D-Glyceraldehyde 3-phosphate. D-Xylulose 5-phosphate + Orthophosphate <=> Acetyl phosphate + D-Glyceraldehyde 3-phosphate + H2O (R01621, EC 4.1.2.9). Catalysed by xylulose-5-phosphate/fructose-6-phosphate phosphoketolase: U9J23_12665.
  D-Fructose 6-phosphate <=> D-Fructose 1,6-bisphosphate. Diphosphate + D-Fructose 6-phosphate <=> Orthophosphate + D-Fructose 1,6-bisphosphate (R00764, EC 2.7.1.90). Catalysed by ATP-dependent phosphofructokinase / diphosphate-dependent phosphofructokinase: U9J23_15480.
  D-Fructose 1,6-bisphosphate => D-Fructose 6-phosphate. D-Fructose 1,6-bisphosphate + H2O <=> D-Fructose 6-phosphate + Orthophosphate (R00762, EC 3.1.3.11). Catalysed by fructose-1,6-bisphosphatase II: glpX (U9J23_05860).
  alpha-D-Glucose 6-phosphate <=> beta-D-Fructose 6-phosphate (R02740, EC 5.3.1.9). Catalysed by glucose-6-phosphate isomerase: pgi.
  D-Gluconic acid => 6-Phospho-D-gluconate. ATP + D-Gluconic acid <=> ADP + 6-Phospho-D-gluconate (R01737, EC 2.7.1.12). Catalysed by gluconokinase: U9J23_20365.
  D-Glucono-1,5-lactone => D-Gluconic acid. D-Glucono-1,5-lactone + H2O <=> D-Gluconic acid (R01519, EC 3.1.1.17). Catalysed by gluconolactonase: U9J23_24680.
  D-Ribose <=> D-Ribose 5-phosphate. ATP + D-Ribose <=> ADP + D-Ribose 5-phosphate (R01051, EC 2.7.1.15). Catalysed by ribokinase: U9J23_03345, U9J23_25725.
  alpha-D-Ribose 1-phosphate <=> D-Ribose 5-phosphate (R01057, EC 5.4.2.2). Catalysed by phosphoglucomutase: pgm (U9J23_15930).
  beta-D-Glucose <=> D-Glucono-1,5-lactone. beta-D-Glucose + NAD+ <=> D-Glucono-1,5-lactone + NADH + H+ (R01520, EC 1.1.1.47). Catalysed by glucose 1-dehydrogenase: U9J23_11415.
  beta-D-Glucose <=> D-Glucono-1,5-lactone. beta-D-Glucose + NADP+ <=> D-Glucono-1,5-lactone + NADPH + H+ (R01521, EC 1.1.1.47). Catalysed by glucose 1-dehydrogenase: U9J23_11415.
  2-Deoxy-D-ribose 5-phosphate <=> D-Glyceraldehyde 3-phosphate. 2-Deoxy-D-ribose 5-phosphate <=> D-Glyceraldehyde 3-phosphate + Acetaldehyde (R01066, EC 4.1.2.4). Catalysed by deoxyribose-phosphate aldolase: deoC (U9J23_18220).
  Deoxyribose <=> 2-Deoxy-D-ribose 5-phosphate. 2-Deoxy-D-ribose 5-phosphate + ADP <=> Deoxyribose + ATP (R02750, EC 2.7.1.15). Catalysed by ribokinase: U9J23_03345, U9J23_25725.

The pathway described above: Pentose phosphate pathway - Rhodococcus sp. PD04
KEGG pathway rhpd00030
Class: Metabolism > Carbohydrate metabolism

The pentose phosphate pathway is a process of glucose turnover that produces NADPH as reducing equivalents and pentoses as essential parts of nucleotides. There are two different phases in the pathway. One is irreversible oxidative phase in which glucose-6P is converted to ribulose-5P by oxidative decarboxylation, and NADPH is generated. The other is reversible non-oxidative phase in which phosphorylated sugars are interconverted to generate xylulose-5P, ribulose-5P, and ribose-5P. Phosphoribosyl pyrophosphate (PRPP) formed from ribose-5P is an activated compound used in the biosynthesis of histidine and purine/pyrimidine nucleotides. This pathway map also shows the Entner-Doudoroff pathway where 6-P-gluconate is dehydrated and then cleaved into pyruvate and glyceraldehyde-3P.

Modules complete in this genome:
  Pentose phosphate pathway (Pentose phosphate cycle) (M00004)
  PRPP biosynthesis, ribose-5P => PRPP (M00005)
  Pentose phosphate pathway, oxidative phase, glucose-6P => ribulose-5P (M00006)
  Pentose phosphate pathway, non-oxidative phase, fructose-6P => ribose-5P (M00007)
